One subsystem of Path2Models BMID000000142315, a genome-scale metabolic model of Geobacter sulfurreducens (strain DL-1 / KN400): 30 reactions and 25 genes.
The model assigns no subsystems; reactions are grouped by the KEGG pathway of their KEGG reaction, so a group may be only a fragment of its pathway. Arrows are two-way because the pipeline did not curate directions.

1. ATP:L-aspartate 4-phosphotransferase, EC 2.7.2.4
   ATP + L-aspartate(1-) ⇌ 4-phosphonato-L-aspartic acid(2-) + ADP  (intracellular)
   Genes: KN400_1822

2. L-Aspartate-4-semialdehyde:NADP+ oxidoreductase (phosphorylating), EC 1.2.1.11
   H(+) + 4-phosphonato-L-aspartic acid(2-) + NADPH ⇌ L-aspartate 4-semialdehyde + NADP(+) + phosphate  (intracellular)
   Genes: KN400_2821

3. L-Homoserine:NAD+ oxidoreductase, EC 1.1.1.3
   H(+) + NADH(2-) + L-aspartate 4-semialdehyde ⇌ L-homoserine zwitterion + NAD(+)  (intracellular)
   Genes: KN400_1715

4. L-homoserine:NADP+ oxidoreductase, EC 1.1.1.3
   H(+) + L-aspartate 4-semialdehyde + NADPH ⇌ L-homoserine zwitterion + NADP(+)  (intracellular)
   Genes: KN400_1715

5. Acetyl-CoA:L-homoserine O-acetyltransferase, EC 2.3.1.31
   CoA + O-acetyl-L-homoserine zwitterion ⇌ acetyl-CoA(4-) + L-homoserine zwitterion  (intracellular)
   Genes: KN400_2410

6. acetyl-CoA:L-serine O-acetyltransferase, EC 2.3.1.30
   CoA + O-acetyl-L-serine zwitterion ⇌ acetyl-CoA(4-) + L-serine  (intracellular)
   Genes: KN400_1983 or KN400_2518

7. 5-Methylthio-5-deoxy-D-ribose-1-phosphate ketol-isomerase, EC 5.3.1.23
   S-methyl-5-thio-alpha-D-ribose 1-phosphate(2-) ⇌ S-methyl-5-thio-D-ribulose 1-phosphate(2-)  (intracellular)
   Genes: KN400_3323

8. S-methyl-5'-thioadenosine:phosphate S-methyl-5-thio-alpha-D-ribosyl-transferase, EC 2.4.2.28
   adenine + S-methyl-5-thio-alpha-D-ribose 1-phosphate(2-) ⇌ 5'-S-methyl-5'-thioadenosine + phosphate  (intracellular)
   Genes: KN400_1088

9. Methylthioadenosine methylthioribohydrolase, EC 3.2.2.16, 3.2.2.9
   adenine + 5-S-methyl-5-thio-alpha-D-ribofuranose ⇌ 5'-S-methyl-5'-thioadenosine + H2O  (intracellular)
   Genes: KN400_1923

10. S-adenosylmethioninamine:putrescine 3-aminopropyltransferase, EC 2.5.1.16
   H(+) + spermidine(3+) + 5'-S-methyl-5'-thioadenosine ⇌ putrescine + S-adenosylmethioninaminium  (intracellular)
   Genes: KN400_2447

11. S-adenosylmethioninamine:spermidine 3-aminopropyltransferase, EC 2.5.1.16, 2.5.1.22
   H(+) + 5'-S-methyl-5'-thioadenosine + spermine(4+) ⇌ spermidine(3+) + S-adenosylmethioninaminium  (intracellular)
   Genes: KN400_2447

12. L-cystathionine L-homocysteine-lyase (deaminating; pyruvate-forming), EC 4.4.1.8
   H2O + L-cystathionine dizwitterion ⇌ homocysteine zwitterion + NH4(+) + pyruvate  (intracellular)
   Genes: KN400_0933

13. 5-Methyltetrahydrofolate:L-homocysteine S-methyltransferase, EC 2.1.1.13, 2.1.1.14
   L-methionine zwitterion + (6S)-5,6,7,8-tetrahydrofolate ⇌ homocysteine zwitterion + 5-methyltetrahydrofolate(2-)  (intracellular)
   Genes: KN400_2864 or KN400_2916

14. S-Adenosyl-L-homocysteine hydrolase, EC 3.3.1.1
   S-adenosyl-L-homocysteine + H2O ⇌ homocysteine zwitterion + adenosine  (intracellular)
   Genes: KN400_1901

15. S-Adenosyl-L-methionine:L-homocysteine S-methyltransferase, EC 2.1.1.-, 2.1.1.10
   H(+) + S-adenosyl-L-homocysteine + L-methionine zwitterion ⇌ homocysteine zwitterion + S-adenosyl-L-methionine  (intracellular)
   Genes: KN400_2916 or KN400_2864

16. ATP:L-methionine S-adenosyltransferase, EC 2.5.1.6
   H2O + ATP + L-methionine zwitterion ⇌ diphosphate(3-) + S-adenosyl-L-methionine + phosphate  (intracellular)
   Genes: KN400_0903 or KN400_1906

17. S-Adenosyl-L-methionine:DNA (cytosine-5-)-methyltransferase, EC 2.1.1.37
   H(+) + a DNA 5-methylcytosine + S-adenosyl-L-homocysteine ⇌ DNA-Cytosines + S-adenosyl-L-methionine  (intracellular)
   Genes: KN400_0202 or KN400_0411 or KN400_1327

18. O-acetyl-L-homoserine:hydrogen sulfide S-(3-amino-3-carboxypropyl)transferase, EC 2.5.1.49, 4.2.99.10, 4.2.99.8
   O-acetyl-L-homoserine zwitterion + hydrogen sulfide ⇌ homocysteine zwitterion + acetate  (intracellular)
   Genes: KN400_1160 or KN400_2373

19. O3-acetyl-L-serine:hydrogen-sulfide 2-amino-2-carboxyethyltransferase, EC 2.5.1.47, 2.5.1.49, 2.5.1.65, 4.2.99.8
   acetate + L-cysteine zwitterion ⇌ O-acetyl-L-serine zwitterion + hydrogen sulfide  (intracellular)
   Genes: KN400_0524 or KN400_3096

20. O3-Acetyl-L-serine acetate-lyase (adding hydrogen sulfide), EC 2.5.1.47, 2.5.1.48
   H(+) + S-sulfo-L-cysteine + acetate ⇌ trioxidosulfanidosulfate(1-) + O-acetyl-L-serine zwitterion  (intracellular)
   Genes: KN400_3096

21. O-acetyl-L-homoserine acetate-lyase (L-homocysteine forming), EC 2.5.1.49
   H(+) + thioredoxin + trioxidosulfanidosulfate(1-) + O-acetyl-L-homoserine zwitterion ⇌ homocysteine zwitterion + thioredoxin disulfide + acetate + HSO(3)(-)  (intracellular)
   Genes: KN400_1160 or KN400_2373

22. Trimethylaminoacetate:L-homosysteine S-methyltransferase, EC 2.1.1.5
   homocysteine zwitterion + betaine ⇌ N,N-dimethylglycine zwitterion + L-methionine zwitterion  (intracellular)
   Genes: KN400_2864 or KN400_2916

23. 5-Methyltetrahydropteroyltri-L-glutamate:L-homocysteine S-methyltransferase, EC 2.1.1.14
   homocysteine zwitterion + 5-methyltetrahydropteroyltri-L-glutamate(4-) ⇌ tetrahydropteroyltri-L-glutamate(4-) + L-methionine zwitterion  (intracellular)
   Genes: KN400_2864 or KN400_2916

24. L-Cysteine hydrogen-sulfide-lyase (deaminating; pyruvate-forming), EC 4.1.99.1, 4.4.1.1, 4.4.1.8
   H2O + L-cysteine zwitterion ⇌ H(+) + NH4(+) + pyruvate + hydrogen sulfide  (intracellular)
   Genes: KN400_0933

25. L-Cystine L-Cysteine-lyase (deaminating), EC 4.4.1.1, 4.4.1.8
   H2O + L-cystine zwitterion ⇌ NH4(+) + pyruvate + 3-disulfanyl-L-alanine zwitterion  (intracellular)
   Genes: KN400_0933

26. S-Adenosyl-L-homocysteine homocysteinylribohydrolase, EC 3.2.2.9
   adenine + S-(5-deoxy-D-ribos-5-yl)-L-homocysteine zwitterion ⇌ S-adenosyl-L-homocysteine + H2O  (intracellular)
   Genes: KN400_1923

27. L-cysteate:2-oxoglutarate aminotransferase, EC 2.6.1.1
   2-oxoglutarate + L-cysteate(1-) ⇌ 3-sulfonatopyruvate(2-) + L-glutamate  (intracellular)
   Genes: KN400_1039 or KN400_1216

28. 3-sulfino-L-alanine:2-oxoglutarate aminotransferase, EC 2.6.1.-, 2.6.1.1
   2-oxoglutarate + 3-sulfino-L-alanine ⇌ 3-sulfinyl-pyruvate + L-glutamate  (intracellular)
   Genes: KN400_1039 or KN400_1216

29. L-Cysteine:2-oxoglutarate aminotransferase, EC 2.6.1.1, 2.6.1.3
   2-oxoglutarate + L-cysteine zwitterion ⇌ 3-mercaptopyruvate + L-glutamate  (intracellular)
   Genes: KN400_1039 or KN400_1216

30. L-cysteine:2-oxoglutarate aminotransferase, EC 2.6.1.1
   2-oxoglutarate + L-cysteine zwitterion ⇌ 3-mercaptopyruvate + glutamate(1-)  (intracellular)
   Genes: KN400_1039 or KN400_1216

Subsystem: Cysteine and methionine metabolism